# Cardiolipin Biosynthesis CL(14:0/i-15:0/a-21:0/i-24:0) (SMP0203456)

Organism: Homo sapiens
Category: Metabolite Pathway / Metabolic

## Description
Cardiolipin (CL) is an important component of the inner mitochondrial membrane where it constitutes about 20% of the total lipid composition. It is essential for the optimal function of numerous enzymes that are involved in mitochondrial energy metabolism (Wikipedia). Cardiolipin biosynthesis occurs mainly in the mitochondria, but there also exists an alternative synthesis route for CDP-diacylglycerol that takes place in the endoplasmic reticulum. This second route may supplement this pathway. All membrane-localized enzymes are coloured dark green in the image. First, dihydroxyacetone phosphate (or glycerone phosphate) from glycolysis is used by the cytosolic enzyme glycerol-3-phosphate dehydrogenase [NAD(+)] to synthesize sn-glycerol 3-phosphate. Second, the mitochondrial outer membrane enzyme glycerol-3-phosphate acyltransferase esterifies an acyl-group to the sn-1 position of sn-glycerol 3-phosphate to form 1-acyl-sn-glycerol 3-phosphate (lysophosphatidic acid or LPA). Third, the enzyme 1-acyl-sn-glycerol-3-phosphate acyltransferase converts LPA into phosphatidic acid (PA or 1,2-diacyl-sn-glycerol 3-phosphate) by esterifying an acyl-group to the sn-2 position of the glycerol backbone. PA is then transferred to the inner mitochondrial membrane to continue cardiolipin synthesis. Fourth, magnesium-dependent phosphatidate cytidylyltransferase catalyzes the conversion of PA into CDP-diacylglycerol. Fifth, CDP-diacylglycerol--glycerol-3-phosphate 3-phosphatidyltransferase synthesizes phosphatidylglycerophosphate (PGP). Sixth, phosphatidylglycerophosphatase and protein-tyrosine phosphatase dephosphorylates PGP to form phosphatidylglycerol (PG). Last, cardiolipin synthase catalyzes the synthesis of cardiolipin by transferring a phosphatidyl group from a second CDP-diacylglycerol to PG. It requires a divalent metal cation cofactor.

## Proteins
Glycerol-3-phosphate dehydrogenase [NAD(+)], cytoplasmic (GPD1, P21695); 1-Acyl-sn-glycerol-3-phosphate acyltransferase epsilon (AGPAT5, Q9NUQ2); Phosphatidate cytidylyltransferase 2 (CDS2, O95674); CDP-diacylglycerol--glycerol-3-phosphate 3-phosphatidyltransferase, mitochondrial (PGS1, Q32NB8); Phosphatidylglycerophosphatase and protein-tyrosine phosphatase 1 (PTPMT1, Q8WUK0); Cardiolipin synthase (CRLS1, Q9UJA2); Glycerol-3-phosphate acyltransferase

## Genes in the diagram
GPAM

## Metabolites
CDP-DG(a-21:0/i-24:0); Coenzyme A; Cytidine monophosphate; Cytidine triphosphate; Dihydroxyacetone phosphate; Glycerol 3-phosphate; Hydrogen Ion; Isopentadecanoyl-CoA; LysoPA(14:0/0:0); NAD; NADH; PA(14:0/i-15:0); PG(16:0/16:0); Phosphate; Pyrophosphate; Tetradecanoyl-CoA ; Water

## Reactions among these elements
1. Dihydroxyacetone phosphate + NADH => Glycerol 3-phosphate + NAD; catalysed by Glycerol-3-phosphate dehydrogenase [NAD(+)], cytoplasmic (GPD1)
2. Tetradecanoyl-CoA  + Glycerol 3-phosphate => Coenzyme A + LysoPA(14:0/0:0); catalysed by Glycerol-3-phosphate acyltransferase (GPAM), glycerol-3-phosphate acyltransferase

## References
PMID 16678169, PMID 21173190, PMID 22409430, PMID 16460752, PMID 24549054, PMID 7772607, PMID 14702039, PMID 17974005